One subsystem of AGORA 1.03 Collinsella tanakaei YIT 12063, a genome-scale metabolic model of Collinsella tanakaei YIT 12063: 6 reactions and 6 genes.

reaction | equation | compartment | EC | gene rule | PMID
Glycoaldehyde:CO2 ligase | CO2 + glycolaldehyde => H+ + 3-hydroxypyruvate | cytosol | - | g.27481.CDS.2165 | -
lacaldehyde reductase (S-propane-1,2-diol forming) | H+ + (S)-lactaldehyde + NADH <=> (S)-propane-1,2-diol + NAD+ | cytosol | 1.1.1.77 | g.27481.CDS.1322 or g.27481.CDS.1322 | -
Phosphoglycolate Phosphatase | 2-phosphonatoglycolate(3-) + H2O => glycolate + phosphate | cytosol | 3.1.3.18 | g.27481.CDS.1496 or g.27481.CDS.1879 | -
tartronate semialdehyde reductase | 2-Hydroxy-3-oxopropanoate + H+ + NADH <=> D-glycerate + NAD+ | cytosol | 1.1.1, 1.1.1.60 | g.27481.CDS.526 or g.27481.CDS.526 | -
Glycerate Kinase | ATP + D-glycerate => D-Glycerate 2-phosphate + ADP + H+ | cytosol | 2.7.1.165, 2.7.1.31 | g.27481.CDS.1602 | -
tartronate semialdehyde reductase, NADP | 2-Hydroxy-3-oxopropanoate + H+ + NADPH => D-glycerate + NADP+ | cytosol | - | g.27481.CDS.526 or g.27481.CDS.526 | -

Genes: g.27481.CDS.2165, g.27481.CDS.1602, g.27481.CDS.1322, g.27481.CDS.1496, g.27481.CDS.1879, g.27481.CDS.526

Subsystem: Glyoxylate and dicarboxylate metabolism